# Fructose and mannose metabolism - Mycoplasma capricolum subsp. capripneumoniae 9231-Abomsa
KEGG pathway mcac00051
Organism: Mycoplasma capricolum subsp. capripneumoniae 9231-Abomsa (Prokaryotes > Bacteria > Mycoplasmatota > Mycoplasma)
The steps and any description are KEGG's general ones. This genome's genes are matched to them by orthology.
Class: Metabolism > Carbohydrate metabolism

[Reactions]
D-Fructose 6-phosphate <=> D-Mannose 6-phosphate. D-Mannose 6-phosphate <=> D-Fructose 6-phosphate (R00772, EC 5.3.1.8). Catalysed by mannose-6-phosphate isomerase: pmi (MCCP01_0559).
D-Fructose 6-phosphate => D-Fructose 1,6-bisphosphate. ATP + D-Fructose 6-phosphate <=> ADP + D-Fructose 1,6-bisphosphate (R00756, EC 2.7.1.11). Catalysed by 6-phosphofructokinase 1: pfkA (MCCP01_0275).
D-Fructose 1,6-bisphosphate <=> D-Glyceraldehyde 3-phosphate. D-Fructose 1,6-bisphosphate <=> Glycerone phosphate + D-Glyceraldehyde 3-phosphate (R01068, EC 4.1.2.13). Catalysed by fructose-bisphosphate aldolase, class II: fba (MCCP01_0163).
D-Glyceraldehyde 3-phosphate <=> Glycerone phosphate (R01015, EC 5.3.1.1). Catalysed by triosephosphate isomerase (TIM): tpiA (MCCP01_0847).
D-Fructose 1-phosphate <=> Glycerone phosphate + D-Glyceraldehyde (R02568, EC 4.1.2.13). Catalysed by fructose-bisphosphate aldolase, class II: fba.
D-Fructose 1-phosphate => D-Fructose 1,6-bisphosphate. ATP + D-Fructose 1-phosphate <=> ADP + D-Fructose 1,6-bisphosphate (R13203, EC 2.7.1.56). Catalysed by 1-phosphofructokinase: fruK (MCCP01_0700), pfkB (MCCP01_0975).
D-Fructose => D-Fructose 1-phosphate. Protein N(pi)-phospho-L-histidine + D-Fructose <=> Protein histidine + D-Fructose 1-phosphate (R03232, EC 2.7.1.202). Catalysed by fructose PTS system EIIBC or EIIC component: fruA (MCCP01_0976).
Sorbitol 6-phosphate <=> D-Fructose 6-phosphate. Sorbitol 6-phosphate + NAD+ <=> D-Fructose 6-phosphate + NADH + H+ (R07133, EC 1.1.1.140). Catalysed by sorbitol-6-phosphate 2-dehydrogenase: srlD (MCCP01_0033).
D-Allose 6-phosphate <=> D-Allulose 6-phosphate (R09030, EC 5.3.1.6). Catalysed by ribose 5-phosphate isomerase B: rpiB (MCCP01_0093).
Mannitol => D-Mannitol 1-phosphate. Protein N(pi)-phospho-L-histidine + Mannitol <=> Protein histidine + D-Mannitol 1-phosphate (R02704, EC 2.7.1.197). Catalysed by mannitol PTS system EIIA component: mtlF (MCCP01_0034).
